AGORA2 Kytococcus sedentarius DSM 20547: Alanine and aspartate metabolism
Organism: Kytococcus sedentarius DSM 20547
8 reactions and 10 genes.
Reactions are grouped by the subsystem they have in other AGORA2 strains.

reaction | equation | compartment | EC | gene rule | PMID
L-alanine dehydrogenase | L-alanine + H2O + NAD+ => H+ + NADH + Ammonium + Pyruvate | cytoplasm | 1.4.1.1 | 478801.5.291.peg | -
Alanine Racemase | L-alanine <=> D-alanine | cytoplasm | 5.1.1.1 | 478801.5.696.peg | -
D-alanine--D-alanine ligase (EC 6.3.2.4) | 2 D-alanine + ATP => ADP + D-Alanyl-D-alanine + H+ + phosphate | cytoplasm | 6.3.2.4 | - | -
N-Acetyl-L-Aspartate Amidohydrolase | N-acetyl-L-aspartate(2-) + H2O => Acetate + L-aspartate | cytoplasm | 3.5.1.15 | g.1725.peg.226 | -
Argininosuccinate Synthase | L-aspartate + ATP + L-citrulline => AMP + N(omega)-(L-Arginino)succinate + H+ + Diphosphate | cytoplasm | 6.3.4.5 | 478801.5.956_23.peg | -
Argininosuccinate Lyase | N(omega)-(L-Arginino)succinate <=> L-arginine + Fumarate | cytoplasm | 4.3.2.1 | 478801.5.170_25.peg or 478801.5.955_26.peg | -
L-aspartase | L-aspartate => Fumarate + Ammonium | cytoplasm | 4.3.1.1 | 478801.4.peg.2397 or 478801.4.peg.2408 | -
Aspartate Transaminase | 2-Oxoglutarate + L-aspartate <=> L-glutamate + Oxaloacetate | cytoplasm | 2.6.1.1 | 478801.5.2029.peg or 478801.5.220.peg | -

Genes: 478801.5.291.peg, 478801.5.696.peg, 478801.5.170_25.peg, 478801.5.955_26.peg, 478801.5.956_23.peg, 478801.4.peg.2397, 478801.4.peg.2408, 478801.5.2029.peg, 478801.5.220.peg, g.1725.peg.226